One subsystem of Rhodoferax_mEmC_6_nex (diana-sz/community_ecms), a genome-scale metabolic model of an organism or community that the file does not name: 772 reactions (part 2 of 3).

249. nucleoside-diphosphate kinase (ATP:dCDP), EC 2.7.4.6
   ATP C10H12N5O13P3 + DCDP C9H12N3O10P2 <-> ADP C10H12N5O10P2 + DCTP C9H12N3O13P3  (cytosol)

250. dCTP deaminase, EC 3.5.4.13
   DCTP C9H12N3O13P3 + H2O + H+ -> DUTP C9H11N2O14P3 + Ammonium  (cytosol)

251. ribonucleoside-triphosphate reductase (ATP), EC 1.17.4.2
   ATP C10H12N5O13P3 + Reduced thioredoxin -> DATP C10H12N5O12P3 + H2O + Oxidized thioredoxin  (cytosol)

252. ribonucleoside-triphosphate reductase (GTP), EC 1.17.4.2
   GTP C10H12N5O14P3 + Reduced thioredoxin -> DGTP C10H12N5O13P3 + H2O + Oxidized thioredoxin  (cytosol)

253. ribonucleoside-triphosphate reductase (CTP), EC 1.17.4.2
   CTP C9H12N3O14P3 + Reduced thioredoxin -> DCTP C9H12N3O13P3 + H2O + Oxidized thioredoxin  (cytosol)

254. ribonucleoside-triphosphate reductase (UTP), EC 1.17.4.2
   Reduced thioredoxin + UTP C9H11N2O15P3 -> DUTP C9H11N2O14P3 + H2O + Oxidized thioredoxin  (cytosol)

255. UMP kinase, EC 2.7.4.14, 2.7.4.22, 2.7.4.4
   ATP C10H12N5O13P3 + UMP <-> ADP C10H12N5O10P2 + UDP C9H11N2O12P2  (cytosol)

256. UDP-sugar hydrolase, EC 3.6.1.54
   H2O + UDP-2,3-bis(3-hydroxytetradecanoyl)glucosamine -> 2 H+ + 2,3-Bis(3-hydroxytetradecanoyl)-beta-D-glucosaminyl 1-phosphate + UMP  (cytosol)

257. uridylate kinase (UMP)
   ATP C10H12N5O13P3 + UMP -> ADP C10H12N5O10P2 + UDP C9H11N2O12P2  (cytosol)

258. Fatty acid biosynthesis (n-C14:0)
   Acetoacetyl-ACP + 17 H+ + 5 Malonyl-[acyl-carrier protein] + 12 NADPH -> 5 ACP + 5 CO2 + 6 H2O + Myristoyl-ACP (n-C14:0ACP) + 12 NADP+  (cytosol)

259. Fatty acid biosynthesis (n-C14:1)
   Acetoacetyl-ACP + 16 H+ + 5 Malonyl-[acyl-carrier protein] + 11 NADPH -> 5 ACP + 5 CO2 + 6 H2O + 11 NADP+ + Cis-tetradec-7-enoyl-[acyl-carrier protein] (n-C14:1)  (cytosol)

260. Fatty acid biosynthesis (n-C16:0)
   Acetoacetyl-ACP + 20 H+ + 6 Malonyl-[acyl-carrier protein] + 14 NADPH -> 6 ACP + 6 CO2 + 7 H2O + 14 NADP+ + Palmitoyl-ACP (n-C16:0ACP)  (cytosol)

261. Fatty acid biosynthesis (n-C16:1)
   Acetoacetyl-ACP + 19 H+ + 6 Malonyl-[acyl-carrier protein] + 13 NADPH -> 6 ACP + 6 CO2 + 7 H2O + Cis-hexadec-9-enoyl-[acyl-carrier protein] (n-C16:1) + 13 NADP+  (cytosol)

262. Fatty acid biosynthesis (n-C18:1)
   Acetoacetyl-ACP + 22 H+ + 7 Malonyl-[acyl-carrier protein] + 15 NADPH -> 7 ACP + 7 CO2 + 8 H2O + 15 NADP+ + Cis-octadec-11-enoyl-[acyl-carrier protein] (n-C18:1)  (cytosol)

263. b-ketoacyl synthase, EC 2.3.1.180
   Acetyl-CoA + H+ + Malonyl-[acyl-carrier protein] -> Acetoacetyl-ACP + CO2 + CoA  (cytosol)

264. (3R)-3-Hydroxybutanoyl-[acyl-carrier protein]:NADP+ oxidoreductase
   Acetoacetyl-ACP + H+ + NADPH -> 3R 3 Hydroxybutanoyl acyl carrier protein C4H7O2X + NADP+  (cytosol)

265. CDP-Diacylglycerol synthetase (Ecoli)
   CTP C9H12N3O14P3 + H+ + 0.02 Phosphatidate (E.coli) <-> 0.02 CDPdiacylglycerol (E coli) + Diphosphate  (cytosol)

266. Phosphatidylglycerol synthase (Ecoli)
   0.02 CDPdiacylglycerol (E coli) + Glycerol 3-phosphate <-> CMP + H+ + 0.02 Phosphatidylglycerophosphate (Ecoli)  (cytosol)

267. Phosphatidylglycerol phosphate phosphatase (Ecoli), EC 3.1.3.27
   H2O + 0.02 Phosphatidylglycerophosphate (Ecoli) -> 0.02 Phosphatidylglycerol (Ecoli) + Phosphate  (cytosol)

268. Phospholipid synthesis reaction, E. coli
   0.057 Cardiolipin (Ecoli) + 2 H2O + 0.688 Phosphatidylethanolamine (ecoli) + 0.193 Phosphatidylglycerol (Ecoli) + 0.062 Phosphatidylserine (Ecoli) -> 0.5 Phosphate + plipid_Eco  (cytosol)

269. Cardiolipin Synthase (E.coli)
   0.04 Phosphatidylglycerol (Ecoli) <-> 0.02 Cardiolipin (Ecoli) + Glycerol  (cytosol)

270. alcohol dehydrogenase (glycerol), EC 1.1.1.21, 1.1.1.72
   D-Glyceraldehyde + H+ + NADH <-> Glycerol + NAD+  (cytosol)

271. glycerol kinase, EC 2.7.1.30
   ATP C10H12N5O13P3 + Glycerol -> ADP C10H12N5O10P2 + Glycerol 3-phosphate + H+  (cytosol)

272. glycerol-3-phosphate dehydrogenase (NAD), EC 1.1.1.8, 1.1.1.94
   Glycerol 3-phosphate + NAD+ <-> Dihydroxyacetone phosphate + H+ + NADH  (cytosol)

273. L-fuculose 1-phosphate aldolase, EC 4.1.2.17
   L-Fuculose 1-phosphate <-> Dihydroxyacetone phosphate + lald-L  (cytosol)

274. glycerol-3-phosphate dehydrogenase (NADP), EC 1.1.1.94
   Glycerol 3-phosphate + NADP+ <-> Dihydroxyacetone phosphate + H+ + NADPH  (cytosol)

275. fructose-bisphosphate aldolase, EC 4.1.2.13
   D-Fructose 1,6-bisphosphate <-> Dihydroxyacetone phosphate + Glyceraldehyde 3-phosphate  (cytosol)

276. triose-phosphate isomerase, EC 5.3.1.1
   Dihydroxyacetone phosphate <-> Glyceraldehyde 3-phosphate  (cytosol)

277. 1-deoxy-D-xylulose 5-phosphate synthase, EC 2.2.1.7
   Glyceraldehyde 3-phosphate + H+ + Pyruvate -> CO2 + 1-deoxy-D-xylulose 5-phosphate  (cytosol)

278. 1-deoxy-D-xylulose-5-phosphate reductoisomerase
   1-deoxy-D-xylulose 5-phosphate + H+ + NADPH <-> 2-C-methyl-D-erythritol 4-phosphate + NADP+  (cytosol)

279. Pyridoxine 5'-phosphate synthase
   1-deoxy-D-xylulose 5-phosphate + NAD+ + O-Phospho-4-hydroxy-L-threonine -> CO2 + 2 H2O + H+ + NADH + Pyridoxine 5'-phosphate + Phosphate  (cytosol)

280. pyridoxine 5'-phosphate oxidase
   O2 + Pyridoxine 5'-phosphate <-> Hydrogen peroxide + H+ + Pyridoxal 5'-phosphate  (cytosol)

281. D-alanine transaminase
   ala-D + Pyridoxal 5'-phosphate -> Pyridoxamine 5'-phosphate + Pyruvate  (cytosol)

282. pyridoxamine-phosphate oxidase, EC 1.4.3.5
   H2O + O2 + Pyridoxamine 5'-phosphate -> Hydrogen peroxide + Ammonium + Pyridoxal 5'-phosphate  (cytosol)

283. alanine transaminase
   ala-L + Pyridoxal 5'-phosphate -> Pyridoxamine 5'-phosphate + Pyruvate  (cytosol)

284. pyruvate phosphate dikinase, EC 2.7.9.1
   ATP C10H12N5O13P3 + Phosphate + Pyruvate -> AMP + H+ + Phosphoenolpyruvate + Diphosphate  (cytosol)

285. phosphoenolpyruvate carboxylase, EC 4.1.1.31
   CO2 + H2O + Phosphoenolpyruvate -> H+ + Oxaloacetate + Phosphate  (cytosol)

286. enolase, EC 4.2.1.11
   D-Glycerate 2-phosphate <-> H2O + Phosphoenolpyruvate  (cytosol)

287. pyruvate kinase, EC 2.7.1.40
   ADP C10H12N5O10P2 + H+ + Phosphoenolpyruvate -> ATP C10H12N5O13P3 + Pyruvate  (cytosol)

288. Tryptophanase (L-tryptophan), EC 4.1.99.1
   H2O + trp-L <-> Indole + Ammonium + Pyruvate  (cytosol)

289. pyruvate dehydrogenase, EC 1.2.1, 1.2.1.51, 1.2.4.1
   CoA + NAD+ + Pyruvate -> Acetyl-CoA + CO2 + NADH  (cytosol)

290. acetyl-CoA hydrolase, EC 3.1.2.1
   Acetyl-CoA + H2O -> Acetate + CoA + H+  (cytosol)

291. acetyl-CoA C-acyltransferase (octanoyl-CoA), EC 2.3.1.16, 2.3.1.9
   Acetyl-CoA + Octanoyl-CoA (n-C8:0CoA) <-> 3-Oxodecanoyl-CoA + CoA  (cytosol)

292. 3-hydroxyacyl-CoA dehydrogenase (3-oxodecanoyl-CoA), EC 1.1.1.211, 1.1.1.35
   3-Oxodecanoyl-CoA + H+ + NADH <-> (S)-3-Hydroxydecanoyl-CoA + NAD+  (cytosol)

293. 3-hydroxyacyl-CoA dehydratase (3-hydroxydecanoyl-CoA), EC 4.2.1.17, 4.2.1.74
   (S)-3-Hydroxydecanoyl-CoA <-> Trans-Dec-2-enoyl-CoA + H2O  (cytosol)

294. acyl-CoA dehydrogenase (decanoyl-CoA), EC 1.3.99.3
   Decanoyl CoA C31H50N7O17P3S + NAD+ <-> Trans-Dec-2-enoyl-CoA + H+ + NADH  (cytosol)

295. acetyl-CoA C-acyltransferase (decanoyl-CoA), EC 2.3.1.9
   Acetyl-CoA + Decanoyl CoA C31H50N7O17P3S <-> 3-Oxododecanoyl-CoA + CoA  (cytosol)

296. 3-hydroxyacyl-CoA dehydrogenase (3-oxododecanoyl-CoA), EC 1.1.1.211, 1.1.1.35
   3-Oxododecanoyl-CoA + H+ + NADH <-> (S)-3-Hydroxydodecanoyl-CoA + NAD+  (cytosol)

297. 3-hydroxyacyl-CoA dehydratase (3-hydroxydodecanoyl-CoA), EC 4.2.1.17, 4.2.1.74
   (S)-3-Hydroxydodecanoyl-CoA <-> H2O + trans-dd2coa  (cytosol)

298. acyl-CoA dehydrogenase (dodecanoyl-CoA)
   Dodecanoyl CoA n C120CoA C33H54N7O17P3S + NAD+ <-> H+ + NADH + trans-dd2coa  (cytosol)

299. acetyl-CoA C-acyltransferase (dodecanoyl-CoA), EC 2.3.1.16, 2.3.1.9
   Acetyl-CoA + Dodecanoyl CoA n C120CoA C33H54N7O17P3S <-> 3-Oxotetradecanoyl-CoA + CoA  (cytosol)

300. 3-hydroxyacyl-CoA dehydrogenase (3-oxotetradecanoyl-CoA), EC 1.1.1.211, 1.1.1.35
   3-Oxotetradecanoyl-CoA + H+ + NADH <-> (S)-3-Hydroxytetradecanoyl-CoA + NAD+  (cytosol)

301. 3-hydroxyacyl-CoA dehydratase (3-hydroxytetradecanoyl-CoA), EC 4.2.1.17, 4.2.1.74
   (S)-3-Hydroxytetradecanoyl-CoA <-> H2O + Trans-Tetradec-2-enoyl-CoA  (cytosol)

302. acyl-CoA dehydrogenase (tetradecanoyl-CoA), EC 1.3.99.3
   NAD+ + Tetradecanoyl-CoA (n-C14:0CoA) <-> H+ + NADH + Trans-Tetradec-2-enoyl-CoA  (cytosol)

303. acetyl-CoA C-acyltransferase (tetradecanoyl-CoA), EC 2.3.1.155, 2.3.1.16, 2.3.1.9
   Acetyl-CoA + Tetradecanoyl-CoA (n-C14:0CoA) <-> 3-Oxohexadecanoyl-CoA + CoA  (cytosol)

304. 3-hydroxyacyl-CoA dehydrogenase (3-oxohexadecanoyl-CoA), EC 1.1.1.211, 1.1.1.35
   3-Oxohexadecanoyl-CoA + H+ + NADH <-> (S)-3-Hydroxyhexadecanoyl-CoA + NAD+  (cytosol)

305. 3-hydroxyacyl-CoA dehydratase (3-hydroxyhexadecanoyl-CoA), EC 4.2.1.17, 4.2.1.74
   (S)-3-Hydroxyhexadecanoyl-CoA <-> H2O + Trans-Hexadec-2-enoyl-CoA  (cytosol)

306. acyl-CoA dehydrogenase (hexadecanoyl-CoA)
   NAD+ + Palmitoyl-CoA (n-C16:0CoA) <-> H+ + Trans-Hexadec-2-enoyl-CoA + NADH  (cytosol)

307. acetyl-CoA carboxylase, EC 6.4.1.2
   Acetyl-CoA + ATP C10H12N5O13P3 + Bicarbonate -> ADP C10H12N5O10P2 + H+ + Malonyl CoA + Phosphate  (cytosol)

308. phosphotransacetylase, EC 2.3.1.8
   Acetyl-CoA + Phosphate <-> Acetyl phosphate + CoA  (cytosol)

309. phosphoenolpyruvate synthase, EC 2.7.9.2
   ATP C10H12N5O13P3 + H2O + Pyruvate -> AMP + 2 H+ + Phosphoenolpyruvate + Phosphate  (cytosol)

310. 2-dehydro-3-deoxy-phosphooctonate aldolase, EC 2.5.1.55
   D-Arabinose 5-phosphate + H2O + Phosphoenolpyruvate -> 3-Deoxy-D-manno-octulosonate 8-phosphate + Phosphate  (cytosol)

311. 3-deoxy-manno-octulosonate-8-phosphatase, EC 3.1.3.45
   H2O + 3-Deoxy-D-manno-octulosonate 8-phosphate -> 3-Deoxy-D-manno-2-octulosonate + Phosphate  (cytosol)

312. 3-deoxy-manno-octulosonate cytidylyltransferase
   CTP C9H12N3O14P3 + 3-Deoxy-D-manno-2-octulosonate -> CMP-3-deoxy-D-manno-octulosonate + Diphosphate  (cytosol)

313. UDP-N-acetylglucosamine 1-carboxyvinyltransferase, EC 2.5.1.7
   Phosphoenolpyruvate + UDP-N-acetyl-D-glucosamine -> Phosphate + UDP-N-acetyl-3-O-(1-carboxyvinyl)-D-glucosamine  (cytosol)

314. UDP-N-acetylenolpyruvoylglucosamine reductase, EC 1.3.1.98
   H+ + NADPH + UDP-N-acetyl-3-O-(1-carboxyvinyl)-D-glucosamine -> NADP+ + UDP-N-acetylmuramate  (cytosol)

315. UDP-N-acetylmuramoyl-L-alanine synthetase, EC 6.3.2.8
   ala-L + ATP C10H12N5O13P3 + UDP-N-acetylmuramate -> ADP C10H12N5O10P2 + H+ + Phosphate + UDP-N-acetylmuramoyl-L-alanine  (cytosol)

316. UDP-N-acetylmuramoyl-L-alanyl-D-glutamate synthetase, EC 6.3.2.9
   ATP C10H12N5O13P3 + glu-D + UDP-N-acetylmuramoyl-L-alanine -> ADP C10H12N5O10P2 + H+ + Phosphate + UDP-N-acetylmuramoyl-L-alanyl-D-glutamate  (cytosol)

317. UDP-N-acetylmuramoyl-L-alanyl-D-glutamyl-meso-2,6-diaminopimelate synthetase, EC 6.3.2.13
   Meso-2,6-Diaminoheptanedioate + ATP C10H12N5O13P3 + UDP-N-acetylmuramoyl-L-alanyl-D-glutamate -> ADP C10H12N5O10P2 + H+ + Phosphate + UDP-N-acetylmuramoyl-L-alanyl-D-gamma-glutamyl-meso-2,6-diaminopimelate  (cytosol)

318. UDP-N-acetylmuramoyl-L-alanyl-D-glutamyl-meso-2,6-diaminopimeloyl-D-alanyl-D-alanine synthetase, EC 6.3.2.10
   D-Alanyl-D-alanine + ATP C10H12N5O13P3 + UDP-N-acetylmuramoyl-L-alanyl-D-gamma-glutamyl-meso-2,6-diaminopimelate -> ADP C10H12N5O10P2 + H+ + Phosphate + UDP-N-acetylmuramoyl-L-alanyl-D-glutamyl-meso-2,6-diaminopimeloyl-D-alanyl-D-alanine  (cytosol)

319. phospho-N-acetylmuramoyl-pentapeptide-transferase (meso-2,6-diaminopimelate), EC 2.7.8.13
   Undecaprenyl phosphate + UDP-N-acetylmuramoyl-L-alanyl-D-glutamyl-meso-2,6-diaminopimeloyl-D-alanyl-D-alanine -> Undecaprenyl-diphospho-N-acetylmuramoyl-L-alanyl-D-glutamyl-meso-2,6-diaminopimeloyl-D-alanyl-D-alanine + UMP  (cytosol)

320. UDP-N-acetylglucosamine-N-acetylmuramyl-(pentapeptide)pyrophosphoryl-undecaprenol N-acetylglucosamine transferase, EC 2.4.1.227
   UDP-N-acetyl-D-glucosamine + Undecaprenyl-diphospho-N-acetylmuramoyl-L-alanyl-D-glutamyl-meso-2,6-diaminopimeloyl-D-alanyl-D-alanine -> H+ + Undecaprenyl-diphospho-N-acetylmuramoyl-(N-acetylglucosamine)-L-ala-D-glu-meso-2,6-diaminopimeloyl-D-ala-D-ala + UDP C9H11N2O12P2  (cytosol)

321. Peptidoglycan subunit synthesis
   Undecaprenyl-diphospho-N-acetylmuramoyl-(N-acetylglucosamine)-L-ala-D-glu-meso-2,6-diaminopimeloyl-D-ala-D-ala -> H+ + Peptidoglycan subunit of Escherichia coli + Undecaprenyl diphosphate  (cytosol)

322. undecaprenyl-diphosphatase
   H2O + Undecaprenyl diphosphate -> H+ + Phosphate + Undecaprenyl phosphate  (cytosol)

323. D-glucose transport via PEP:Pyr PTS
   glc-D [extracellular space] + Phosphoenolpyruvate [cytosol] -> D-Glucose 6-phosphate [cytosol] + Pyruvate [cytosol]

324. glucose-6-phosphate isomerase, EC 5.3.1.9
   D-Glucose 6-phosphate <-> D-Fructose 6-phosphate  (cytosol)

325. glutamine-fructose-6-phosphate transaminase, EC 2.6.1.16
   D-Fructose 6-phosphate + gln-L -> D-Glucosamine 6-phosphate + glu-L  (cytosol)

326. phosphoglucosamine mutase, EC 5.4.2.10
   D-Glucosamine 1-phosphate <-> D-Glucosamine 6-phosphate  (cytosol)

327. dihydrofolate synthase, EC 6.3.2.12, 6.3.2.17
   ATP C10H12N5O13P3 + Dihydropteroate + glu-L -> ADP C10H12N5O10P2 + 7,8-Dihydrofolate + H+ + Phosphate  (cytosol)

328. glutamate-cysteine ligase
   ATP C10H12N5O13P3 + cys-L + glu-L -> ADP C10H12N5O10P2 + Gamma-L-Glutamyl-L-cysteine + H+ + Phosphate  (cytosol)

329. O-Phospho-4-hydroxy-L-threonine:2-oxoglutarate aminotransferase, EC 2.6.1.52
   glu-L + 2-Oxo-3-hydroxy-4-phosphobutanoate <-> 2-Oxoglutarate + O-Phospho-4-hydroxy-L-threonine  (cytosol)

330. isocitrate dehydrogenase (NADP)
   Isocitrate + NADP+ <-> 2-Oxoglutarate + CO2 + NADPH  (cytosol)

331. glutamate synthase (NADPH), EC 1.4.1.13
   2-Oxoglutarate + gln-L + H+ + NADPH -> 2 glu-L + NADP+  (cytosol)

332. phosphoserine transaminase, EC 2.6.1.52
   3-Phosphohydroxypyruvate + glu-L -> 2-Oxoglutarate + pser-L  (cytosol)

333. phenylalanine transaminase, EC 2.6.1.1, 2.6.1.5, 2.6.1.57
   2-Oxoglutarate + phe-L <-> glu-L + Phenylpyruvate  (cytosol)

334. Glutamyl-tRNA synthetase, EC 6.1.1, 6.1.1.17, 6.1.1.24
   ATP C10H12N5O13P3 + glu-L + TRNA (Glu) -> AMP + L-Glutamyl-tRNA(Glu) + Diphosphate  (cytosol)

335. glutamyl-tRNA reductase, EC 1.2.1.70
   L-Glutamyl-tRNA(Glu) + H+ + NADPH -> L-Glutamate 1-semialdehyde + NADP+ + TRNA (Glu)  (cytosol)

336. glutamate-1-semialdehyde aminotransferase
   L-Glutamate 1-semialdehyde -> 5-Amino-4-oxopentanoate  (cytosol)

337. porphobilinogen synthase, EC 4.2.1.24
   2 5-Amino-4-oxopentanoate -> 2 H2O + H+ + Porphobilinogen  (cytosol)

338. hydroxymethylbilane synthase, EC 2.5.1.61, 4.3.1.8
   H2O + 4 Porphobilinogen -> Hydroxymethylbilane + 4 Ammonium  (cytosol)

339. uroporphyrinogen-III synthase, EC 4.2.1.75
   Hydroxymethylbilane -> H2O + Uroporphyrinogen III  (cytosol)

340. uroporphyrinogen decarboxylase (uroporphyrinogen III), EC 4.1.1.37
   4 H+ + Uroporphyrinogen III -> 4 CO2 + Coproporphyrinogen III  (cytosol)

341. coproporphyrinogen oxidase, EC 1.3.3.3
   Coproporphyrinogen III + 2 H+ + O2 -> 2 CO2 + 2 H2O + Protoporphyrinogen IX  (cytosol)

342. glutaminyl-tRNA synthase (glutamine-hydrolysing)
   ATP C10H12N5O13P3 + gln-L + L-Glutamyl-tRNA(Glu) + H2O -> ADP C10H12N5O10P2 + L-Glutaminyl-tRNA(Gln) + glu-L + H+ + Phosphate  (cytosol)

343. glutamine synthetase, EC 6.3.1.2
   ATP C10H12N5O13P3 + glu-L + Ammonium -> ADP C10H12N5O10P2 + gln-L + H+ + Phosphate  (cytosol)

344. asparagine synthase (glutamine-hydrolysing), EC 6.3.5.4
   asp-L + ATP C10H12N5O13P3 + gln-L + H2O -> AMP + asn-L + glu-L + H+ + Diphosphate  (cytosol)

345. L-asparaginase, EC 3.5.1.1, 3.5.1.38, 3.5.5.4
   asn-L + H2O -> asp-L + Ammonium  (cytosol)

346. L-aspartase, EC 4.3.1.1
   asp-L -> Fumarate + Ammonium  (cytosol)

347. adenylsuccinate lyase, EC 4.3.2.2
   N6-(1,2-Dicarboxyethyl)-AMP <-> AMP + Fumarate  (cytosol)

348. fumarate transport in/out via sodium symport
   Fumarate [extracellular space] + Sodium [extracellular space] <-> Fumarate [cytosol] + Sodium [cytosol]

349. dicarboyxlic acid transporter (succinate:fumarate)
   Fumarate [extracellular space] + Succinate [cytosol] <-> Fumarate [cytosol] + Succinate [extracellular space]

350. succinate transporter in/out via sodium symport
   Sodium [extracellular space] + Succinate [extracellular space] <-> Sodium [cytosol] + Succinate [cytosol]

351. succinate dehydrogenase
   FAD + Succinate -> FADH2 + Fumarate  (cytosol)

352. Citrate transport via succinate antiport
   Citrate [extracellular space] + Succinate [cytosol] -> Citrate [cytosol] + Succinate [extracellular space]

353. Citrate lyase, EC 4.1.3.6
   Citrate -> Acetate + Oxaloacetate  (cytosol)

354. Aspartyl-tRNA synthetase, EC 6.1.1.12, 6.1.1.23
   asp-L + ATP C10H12N5O13P3 + TRNA(Asp) -> AMP + L-Aspartyl-tRNA(Asp) + Diphosphate  (cytosol)

355. aspartate kinase, EC 2.7.2.4
   asp-L + ATP C10H12N5O13P3 <-> 4-Phospho-L-aspartate + ADP C10H12N5O10P2  (cytosol)

356. aspartate-semialdehyde dehydrogenase, EC 1.2.1.11
   L-Aspartate 4-semialdehyde + NADP+ + Phosphate <-> 4-Phospho-L-aspartate + H+ + NADPH  (cytosol)

357. aspartate 1-decarboxylase, EC 4.1.1.11, 4.1.1.15
   asp-L + H+ -> ala-B + CO2  (cytosol)

358. L-aspartate oxidase
   asp-L + ubq8 -> H+ + Iminoaspartate + ubq8h2  (cytosol)

359. cytochrome-c reductase (ubiquinol8: 2 protons translocated)
   2 Ferricytochrome c C42H50FeN8O6S2 [cytosol] + ubq8h2 [cytosol] -> 2 Ferrocytochrome c C42H50FeN8O6S2 [cytosol] + 2 H+ [extracellular space] + ubq8 [cytosol]

360. isoquinoline 1-oxidoreductase
   2 Ferricytochrome c C42H50FeN8O6S2 + H2O + iqnl <-> 2 Ferrocytochrome c C42H50FeN8O6S2 + 2 H+ + iqnln  (cytosol)

361. cytochrome-c peroxidase
   2 Ferrocytochrome c C42H50FeN8O6S2 + Hydrogen peroxide + 2 H+ -> 2 Ferricytochrome c C42H50FeN8O6S2 + 2 H2O  (cytosol)

362. Fe (III) Reductase: G sulfurreducens
   Iron (Fe3+) [extracellular space] + Ferrocytochrome c C42H50FeN8O6S2 [cytosol] -> Fe2+ [extracellular space] + Ferricytochrome c C42H50FeN8O6S2 [cytosol]

363. iron (II) transport via ABC system
   ATP C10H12N5O13P3 [cytosol] + Fe2+ [extracellular space] + H2O [cytosol] -> ADP C10H12N5O10P2 [cytosol] + Fe2+ [cytosol] + H+ [cytosol] + Phosphate [cytosol]

364. glycerol-3-phosphate dehydrogenase (ubiquinone-8)
   Glycerol 3-phosphate + ubq8 -> Dihydroxyacetone phosphate + ubq8h2  (cytosol)

365. cytochrome oxidase bd (ubiquinol-8: 2 protons)
   2 H+ [cytosol] + 0.5 O2 [cytosol] + ubq8h2 [cytosol] -> H2O [cytosol] + 2 H+ [extracellular space] + ubq8 [cytosol]

366. NADH dehydrogenase (Ubiquinone-8 & 2 protons)
   3 H+ [cytosol] + NADH [cytosol] + ubq8 [cytosol] -> 2 H+ [extracellular space] + NAD+ [cytosol] + ubq8h2 [cytosol]

367. Nitrate reductase (Ubiquinol-8)
   2 H+ [cytosol] + Nitrate [cytosol] + ubq8h2 [cytosol] -> H2O [cytosol] + 2 H+ [extracellular space] + Nitrite [cytosol] + ubq8 [cytosol]

368. nitrite reductase (NADH)
   4 H+ + 3 NADH + Nitrite -> H2O + 3 NAD+ + Ammonium hydroxide  (cytosol)

369. NH4OH dissociation
   H+ + Ammonium hydroxide <-> H2O + Ammonium  (cytosol)

370. nitrite reductase (NADPH), EC 1.7.1.4
   4 H+ + 3 NADPH + Nitrite -> H2O + 3 NADP+ + Ammonium hydroxide  (cytosol)

371. nitrite transport out via proton antiport
   H+ [extracellular space] + Nitrite [cytosol] -> H+ [cytosol] + Nitrite [extracellular space]

372. nitrate transport in via nitrite antiport
   Nitrite [cytosol] + Nitrate [extracellular space] -> Nitrite [extracellular space] + Nitrate [cytosol]

373. Quinone oxidoreductase
   H+ + NADPH + ubq8 -> NADP+ + ubq8h2  (cytosol)

374. succinate dehyrdogenase
   FADH2 + ubq8 <-> FAD + ubq8h2  (cytosol)

375. dihydoorotic acid dehydrogenase (quinone8)
   (S)-Dihydroorotate + ubq8 -> Orotate + ubq8h2  (cytosol)

376. orotate phosphoribosyltransferase, EC 2.4.2.10
   Orotidine 5'-phosphate + Diphosphate <-> Orotate + 5-Phospho-alpha-D-ribose 1-diphosphate  (cytosol)

377. orotate transport via sodium symport
   Sodium [extracellular space] + Orotate [extracellular space] <-> Sodium [cytosol] + Orotate [cytosol]

378. anthranilate phosphoribosyltransferase, EC 2.4.2.18
   Anthranilate + 5-Phospho-alpha-D-ribose 1-diphosphate -> Diphosphate + N-(5-Phospho-D-ribosyl)anthranilate  (cytosol)

379. phosphoribosylanthranilate isomerase, EC 5.3.1.24
   N-(5-Phospho-D-ribosyl)anthranilate <-> 1-(2-Carboxyphenylamino)-1-deoxy-D-ribulose 5-phosphate  (cytosol)

380. indole-3-glycerol-phosphate synthase, EC 4.1.1.48
   1-(2-Carboxyphenylamino)-1-deoxy-D-ribulose 5-phosphate + H+ -> C'-(3-Indolyl)-glycerol 3-phosphate + CO2 + H2O  (cytosol)

381. tryptophan synthase (indoleglycerol phosphate), EC 4.2.1.20
   C'-(3-Indolyl)-glycerol 3-phosphate + ser-L -> Glyceraldehyde 3-phosphate + H2O + trp-L  (cytosol)

382. glyceraldehyde-3-phosphate dehydrogenase (NAD), EC 1.2.1.12, 1.2.1.59
   Glyceraldehyde 3-phosphate + NAD+ + Phosphate <-> 3-Phospho-D-glyceroyl phosphate + H+ + NADH  (cytosol)

383. acylphosphatase, EC 3.6.1.7
   3-Phospho-D-glyceroyl phosphate + H2O -> 3-Phospho-D-glycerate + H+ + Phosphate  (cytosol)

384. phosphoglycerate dehydrogenase
   3-Phospho-D-glycerate + NAD+ <-> 3-Phosphohydroxypyruvate + H+ + NADH  (cytosol)

385. phosphoglycerate mutase, EC 5.4.2.1, 5.4.2.11, 5.4.2.12
   3-Phospho-D-glycerate <-> D-Glycerate 2-phosphate  (cytosol)

386. phosphoglycerate dehydrogenase, EC 1.1.1.95
   3-Phospho-D-glycerate + NAD+ -> 3-Phosphohydroxypyruvate + H+ + NADH  (cytosol)

387. phosphoglycerate kinase, EC 2.7.2.3
   3-Phospho-D-glyceroyl phosphate + ADP C10H12N5O10P2 <-> 3-Phospho-D-glycerate + ATP C10H12N5O13P3  (cytosol)

388. transaldolase
   Glyceraldehyde 3-phosphate + Sedoheptulose 7-phosphate <-> D-Erythrose 4-phosphate + D-Fructose 6-phosphate  (cytosol)

389. Erythrose 4-phosphate dehydrogenase, EC 1.2.1.72
   D-Erythrose 4-phosphate + H2O + NAD+ <-> 4-Phospho-D-erythronate + 2 H+ + NADH  (cytosol)

390. Erythronate 4-phosphate (4per) dehydrogenase, EC 1.1.1.290
   4-Phospho-D-erythronate + NAD+ <-> H+ + NADH + 2-Oxo-3-hydroxy-4-phosphobutanoate  (cytosol)

391. transketolase, EC 2.2.1.1
   D-Erythrose 4-phosphate + xu5p-D <-> D-Fructose 6-phosphate + Glyceraldehyde 3-phosphate  (cytosol)

392. mannose-6-phosphate isomerase, EC 5.3.1.8
   D-Mannose 6-phosphate <-> D-Fructose 6-phosphate  (cytosol)

393. phosphofructokinase, EC 2.7.1.11
   ATP C10H12N5O13P3 + D-Fructose 6-phosphate -> ADP C10H12N5O10P2 + D-Fructose 1,6-bisphosphate + H+  (cytosol)

394. fructose-bisphosphatase, EC 3.1.3.11
   D-Fructose 1,6-bisphosphate + H2O -> D-Fructose 6-phosphate + Phosphate  (cytosol)

395. transketolase, EC 2.2.1.1
   Alpha-D-Ribose 5-phosphate + xu5p-D <-> Glyceraldehyde 3-phosphate + Sedoheptulose 7-phosphate  (cytosol)

396. sedoheptulose 7-phosphate isomerase, EC 5.3.1.28
   Sedoheptulose 7-phosphate <-> D Glycero D manno heptose 7 phosphate  (cytosol)

397. D-glycero-D-manno-heptose 7-phosphate kinase
   ATP C10H12N5O13P3 + D Glycero D manno heptose 7 phosphate -> ADP C10H12N5O10P2 + gmh17bp + H+  (cytosol)

398. D-glycero-D-manno-heptose 1,7-bisphosphate phosphatase
   gmh17bp + H2O -> gmh1p + Phosphate  (cytosol)

399. D-glycero-D-manno-hepose 1-phosphate adenyltransferase, EC 2.7.7.70
   ATP C10H12N5O13P3 + gmh1p + H+ -> adphep-D,D + Diphosphate  (cytosol)

400. ADP-D-glycero-D-manno-heptose epimerase, EC 5.1.3.20
   adphep-D,D -> adphep-L,D  (cytosol)

401. 3-deoxy-D-arabino-heptulosonate 7-phosphate synthetase
   D-Erythrose 4-phosphate + H2O + Phosphoenolpyruvate -> 2-Dehydro-3-deoxy-D-arabino-heptonate 7-phosphate + Phosphate  (cytosol)

402. 3-dehydroquinate synthase, EC 4.2.3.4
   2-Dehydro-3-deoxy-D-arabino-heptonate 7-phosphate -> 3-Dehydroquinate + Phosphate  (cytosol)

403. 3-dehydroquinate dehydratase
   3-Dehydroquinate <-> 3-Dehydroshikimate + H2O  (cytosol)

404. shikimate dehydrogenase
   3-Dehydroshikimate + H+ + NADPH <-> NADP+ + Shikimate  (cytosol)

405. shikimate kinase, EC 2.7.1.71
   ATP C10H12N5O13P3 + Shikimate -> ADP C10H12N5O10P2 + H+ + Shikimate 5-phosphate  (cytosol)

406. 3-phosphoshikimate 1-carboxyvinyltransferase, EC 2.5.1.19
   Phosphoenolpyruvate + Shikimate 5-phosphate <-> 5-O-(1-Carboxyvinyl)-3-phosphoshikimate + Phosphate  (cytosol)

407. chorismate synthase, EC 4.2.3.5
   5-O-(1-Carboxyvinyl)-3-phosphoshikimate -> Chorismate + Phosphate  (cytosol)

408. 4-amino-4-deoxychorismate synthase, EC 2.6.1.85
   Chorismate + gln-L -> 4-amino-4-deoxychorismate + glu-L  (cytosol)

409. 4-aminobenzoate synthase, EC 4.1.3.38
   4-amino-4-deoxychorismate -> 4-Aminobenzoate + H+ + Pyruvate  (cytosol)

410. dihydropteroate synthase
   2 Amino 4 hydroxy 6 hydroxymethyl 7 8 dihydropteridine diphosphate + 4-Aminobenzoate -> Dihydropteroate + Diphosphate  (cytosol)

411. 2,3-Diaminopropionate ammonia-lyase, EC 4.3.1.15
   23dap + H2O <-> 2 Ammonium + Pyruvate  (cytosol)

412. dihydrodipicolinate synthase
   L-Aspartate 4-semialdehyde + Pyruvate -> 2,3-Dihydrodipicolinate + 2 H2O + H+  (cytosol)

413. dihydrodipicolinate reductase (NADPH), EC 1.3.1.26
   2,3-Dihydrodipicolinate + H+ + NADPH -> NADP+ + 2,3,4,5-Tetrahydrodipicolinate  (cytosol)

414. tetrahydropicolinate succinylase, EC 2.3.1.117
   H2O + Succinyl-CoA + 2,3,4,5-Tetrahydrodipicolinate -> CoA + N-Succinyl-2-L-amino-6-oxoheptanedioate  (cytosol)

415. pyruvate reversible transport via proton symport
   H+ [extracellular space] + Pyruvate [extracellular space] <-> H+ [cytosol] + Pyruvate [cytosol]

416. acetolactate synthase (Also catalyzes ACHBS), EC 2.2.1.6
   H+ + 2 Pyruvate -> (S)-2-Acetolactate + CO2  (cytosol)

417. ketol-acid reductoisomerase (2,3-dihydroxy-3-methylbutanoate), EC 1.1.1.383, 1.1.1.86
   (R)-2,3-Dihydroxy-3-methylbutanoate + NADP+ <-> (S)-2-Acetolactate + H+ + NADPH  (cytosol)

418. L-glutamate transport in/out via proton symporter
   glu-L [extracellular space] + H+ [extracellular space] <-> glu-L [cytosol] + H+ [cytosol]

419. tyrosine transaminase, EC 2.6.1.1, 2.6.1.5, 2.6.1.57
   2-Oxoglutarate + tyr-L <-> 3-(4-Hydroxyphenyl)pyruvate + glu-L  (cytosol)

420. leucine transaminase (irreversible), EC 2.6.1.42, 2.6.1.6, 2.6.1.67
   4-Methyl-2-oxopentanoate + glu-L -> 2-Oxoglutarate + leu-L  (cytosol)

421. valine transaminase, EC 2.6.1.42, 2.6.1.6
   2-Oxoglutarate + val-L <-> 3-Methyl-2-oxobutanoate + glu-L  (cytosol)

422. 2-oxoisovalerate dehydrogenase (acylating; 3-methyl-2-oxobutanoate), EC 1.2.1.25
   3-Methyl-2-oxobutanoate + CoA + NAD+ -> CO2 + Isobutyryl-CoA + NADH  (cytosol)

423. acyl-CoA dehydrogenase (isobutyryl-CoA)
   2 Isobutyryl-CoA + O2 -> 2 2-Methylprop-2-enoyl-CoA + 2 H2O  (cytosol)

424. Leucyl-tRNA synthetase, EC 6.1.1.4
   ATP C10H12N5O13P3 + leu-L + TRNA(Leu) -> AMP + L-Leucyl-tRNA(Leu) + Diphosphate  (cytosol)

425. anthranilate synthase
   Chorismate + gln-L -> Anthranilate + glu-L + H+ + Pyruvate  (cytosol)

426. chorismate mutase, EC 5.4.99.5
   Chorismate -> Prephenate  (cytosol)

427. prephenate dehydrogenase, EC 1.3.1.12
   NAD+ + Prephenate -> 3-(4-Hydroxyphenyl)pyruvate + CO2 + NADH  (cytosol)

428. prephenate dehydratase, EC 4.2.1.51, 4.2.1.91
   H+ + Prephenate -> CO2 + H2O + Phenylpyruvate  (cytosol)

429. chorismate pyruvate lyase, EC 4.1.3.40
   Chorismate -> 4-Hydroxybenzoate + Pyruvate  (cytosol)

430. 4-hydroxybenzoyl-CoA thioesterase
   4hbcoa + H2O <-> 4-Hydroxybenzoate + CoA + H+  (cytosol)

431. 4-hydroxybenzoate 3-monooxygenase
   4-Hydroxybenzoate + H+ + NADPH + O2 -> 3,4-Dihydroxybenzoate + H2O + NADP+  (cytosol)

432. protocatechuate 4,5-oxidoreductase
   3,4-Dihydroxybenzoate + O2 <-> 4chms + H+  (cytosol)

433. 4-carboxy-2-hydroxymuconate-6-semialdehyde dehydrogenase
   4chms + H2O + NADP+ <-> 4chccm + 2 H+ + NADPH  (cytosol)

434. 4-Carboxy-4-hydroxy-2-oxoadipate hydrolase
   4chccm + H2O <-> 4choa  (cytosol)

435. Tryptophanyl-tRNA synthetase, EC 6.1.1.2
   ATP C10H12N5O13P3 + TRNA(Trp) + trp-L -> AMP + Diphosphate + L-Tryptophanyl-tRNA(Trp)  (cytosol)

436. ATP phosphoribosyltransferase, EC 2.4.2.17
   ATP C10H12N5O13P3 + 5-Phospho-alpha-D-ribose 1-diphosphate -> Diphosphate + 1-(5-Phosphoribosyl)-ATP  (cytosol)

437. phosphoribosyl-ATP pyrophosphatase, EC 3.6.1.31
   H2O + 1-(5-Phosphoribosyl)-ATP -> H+ + Diphosphate + 1-(5-Phosphoribosyl)-AMP  (cytosol)

438. phosphoribosyl-AMP cyclohydrolase, EC 3.5.4.19
   H2O + H+ + 1-(5-Phosphoribosyl)-AMP -> 1-(5-Phosphoribosyl)-5-[(5-phosphoribosylamino)methylideneamino]imidazole-4-carboxamide  (cytosol)

439. 1-(5-phosphoribosyl)-5-[(5-phosphoribosylamino)methylideneamino)imidazole-4-carboxamide isomerase, EC 5.3.1.16
   1-(5-Phosphoribosyl)-5-[(5-phosphoribosylamino)methylideneamino]imidazole-4-carboxamide <-> 5-[(5-phospho-1-deoxyribulos-1-ylamino)methylideneamino]-1-(5-phosphoribosyl)imidazole-4-carboxamide  (cytosol)

440. Imidazole-glycerol-3-phosphate synthase, EC 2.4.2.-, 4.1.3.-, 4.3.2.
   gln-L + 5-[(5-phospho-1-deoxyribulos-1-ylamino)methylideneamino]-1-(5-phosphoribosyl)imidazole-4-carboxamide -> 5-Amino-1-(5-Phospho-D-ribosyl)imidazole-4-carboxamide + D-erythro-1-(Imidazol-4-yl)glycerol 3-phosphate + glu-L + 2 H+  (cytosol)

441. imidazoleglycerol-phosphate dehydratase, EC 4.2.1.19
   D-erythro-1-(Imidazol-4-yl)glycerol 3-phosphate + H+ -> H2O + 3-(Imidazol-4-yl)-2-oxopropyl phosphate  (cytosol)

442. nicotinic acid mononucleotide pyrophosphorylase, EC 6.3.4.21
   ATP C10H12N5O13P3 + H2O + Nicotinate + 5-Phospho-alpha-D-ribose 1-diphosphate -> ADP C10H12N5O10P2 + Nicotinate D-ribonucleotide + Phosphate + Diphosphate  (cytosol)

443. phosphoribosylpyrophosphate synthetase, EC 2.7.6.1
   ATP C10H12N5O13P3 + Alpha-D-Ribose 5-phosphate <-> AMP + H+ + 5-Phospho-alpha-D-ribose 1-diphosphate  (cytosol)

444. uracil phosphoribosyltransferase, EC 2.4.2.9
   5-Phospho-alpha-D-ribose 1-diphosphate + Uracil -> Diphosphate + UMP  (cytosol)

445. glutamine phosphoribosyldiphosphate amidotransferase, EC 2.4.2.14
   gln-L + H2O + 5-Phospho-alpha-D-ribose 1-diphosphate -> glu-L + Diphosphate + 5-Phospho-beta-D-ribosylamine  (cytosol)

446. L-Lactate dehydrogenase (ubiquinone)
   lac-L + ubq8 -> Pyruvate + ubq8h2  (cytosol)

447. L-aspartate oxidase, EC 1.4.3.16
   asp-L + O2 -> Hydrogen peroxide + H+ + Iminoaspartate  (cytosol)

448. aspartate carbamoyltransferase, EC 2.1.3.2
   asp-L + Carbamoyl phosphate -> N-Carbamoyl-L-aspartate + H+ + Phosphate  (cytosol)

449. dihydroorotase, EC 3.5.2.3
   (S)-Dihydroorotate + H2O <-> N-Carbamoyl-L-aspartate + H+  (cytosol)

450. adenylosuccinate synthetase, EC 6.3.4.4
   asp-L + GTP C10H12N5O14P3 + IMP -> N6-(1,2-Dicarboxyethyl)-AMP + GDP C10H12N5O11P2 + 2 H+ + Phosphate  (cytosol)

451. Asparaginyl-tRNA synthetase, EC 6.1.1.22
   asn-L + ATP C10H12N5O13P3 + TRNA Asn C10H17O10PR2 -> AMP + L-Asparaginyl-tRNA(Asn) + Diphosphate  (cytosol)

452. Glutaminyl-tRNA synthetase, EC 6.1.1.18
   ATP C10H12N5O13P3 + gln-L + TRNA(Gln) -> AMP + L-Glutaminyl-tRNA(Gln) + Diphosphate  (cytosol)

453. carbamoyl-phosphate synthase (glutamine-hydrolysing), EC 6.3.5.5
   2 ATP C10H12N5O13P3 + gln-L + H2O + Bicarbonate -> 2 ADP C10H12N5O10P2 + Carbamoyl phosphate + glu-L + 2 H+ + Phosphate  (cytosol)

454. glutaminase, EC 1.4.1.13, 1.4.7.1, 3.5.1.2
   gln-L + H2O -> glu-L + Ammonium  (cytosol)

455. CTP synthase (glutamine), EC 6.3.4.2
   ATP C10H12N5O13P3 + gln-L + H2O + UTP C9H11N2O15P3 -> ADP C10H12N5O10P2 + CTP C9H12N3O14P3 + glu-L + 2 H+ + Phosphate  (cytosol)

456. hydroxymethylpyrimidine kinase (CTP)
   4-Amino-5-hydroxymethyl-2-methylpyrimidine + CTP C9H12N3O14P3 -> 4-Amino-2-methyl-5-phosphomethylpyrimidine + CDP C9H12N3O11P2 + H+  (cytosol)

457. GMP synthase (glutamine-hydrolysing), EC 6.3.5.2
   ATP C10H12N5O13P3 + gln-L + H2O + Xanthosine 5'-phosphate -> AMP + glu-L + GMP + 2 H+ + Diphosphate  (cytosol)

458. adenosylcobyric acid synthase
   Adenosyl cobyrinate diamide + 4 ATP C10H12N5O13P3 + 4 gln-L + 4 H2O -> Adenosyl-cobyric acid + 4 ADP C10H12N5O10P2 + 4 glu-L + 4 H+ + 4 Phosphate  (cytosol)

459. adenosylcobinamide-phosphate synthase
   1ap2ol + Adenosyl-cobyric acid -> adcoba + H2O  (cytosol)

460. Cobinamide adenyltransferase, EC 2.5.1.17
   ATP C10H12N5O13P3 + Cobinamide + H2O <-> adcoba + Phosphate + Diphosphate  (cytosol)

461. Adenosyl cobinamide kinase
   adcoba + ATP C10H12N5O13P3 -> adcobap + ADP C10H12N5O10P2 + H+  (cytosol)

462. Adenosyl cobainamide GTP transferase, EC 2.7.7.62
   adcobap + GTP C10H12N5O14P3 + H+ -> adgcoba + Diphosphate  (cytosol)

463. adenosylcobinamide-phosphate synthase, EC 6.3.1.10
   1ap2olp + Adenosyl-cobyric acid + ATP C10H12N5O13P3 -> adcobap + ADP C10H12N5O10P2 + H+ + Phosphate  (cytosol)

464. Cob(II)yrinate a,c-diamide synthase (glutamine-hydrolysing)
   4 ATP C10H12N5O13P3 + 2 cobrnt + 4 gln-L + 2 H2O -> 4 ADP C10H12N5O10P2 + 2 Cob(II)yrinate a,c diamide + 4 glu-L + 2 H+ + 2 Diphosphate  (cytosol)

465. cob(II)yrinic acid a,c-diamide reductase
   2 Cob(II)yrinate a,c diamide + NADH -> 2 Cob(I)yrinate a,c diamide + H+ + NAD+  (cytosol)

466. cob(I)yrinic acid a,c-diamide adenosyltransferase, EC 2.5.1.17
   ATP C10H12N5O13P3 + Cob(I)yrinate a,c diamide + H+ -> Adenosyl cobyrinate diamide + Inorganic triphosphate  (cytosol)

467. phosphoserine phosphatase (L-serine), EC 3.1.3.3
   H2O + pser-L -> Phosphate + ser-L  (cytosol)

468. L-serine deaminase, EC 4.3.1.15, 4.3.1.17, 4.3.1.19
   ser-L -> Ammonium + Pyruvate  (cytosol)

469. Seryl-tRNA synthetase, EC 6.1.1.11
   ATP C10H12N5O13P3 + ser-L + TRNA(Ser) -> AMP + Diphosphate + L-Seryl-tRNA(Ser)  (cytosol)

470. CDPdiacylglycerol-serine O-phosphatidyltransferase
   cdpdag + ser-L -> CMP + H+ + ps  (cytosol)

471. Phosphatidylserine syntase (Ecoli)
   0.02 CDPdiacylglycerol (E coli) + ser-L <-> CMP + H+ + 0.02 Phosphatidylserine (Ecoli)  (cytosol)

472. Phosphatidylserine decarboxylase (Ecoli), EC 4.1.1.65
   H+ + 0.02 Phosphatidylserine (Ecoli) -> CO2 + 0.02 Phosphatidylethanolamine (ecoli)  (cytosol)

473. ethanolamine phosphotransferase, EC 2.7.8.1
   CMP + H+ + 0.02 Phosphatidylethanolamine (ecoli) <-> 0.02 1,2-Diacylglycerol (E.coli) + CDPethanolamine  (cytosol)

474. Diacylglycerol kinase
   0.02 1,2-Diacylglycerol (E.coli) + ATP C10H12N5O13P3 -> ADP C10H12N5O10P2 + H+ + 0.02 Phosphatidate (E.coli)  (cytosol)

475. NAD-dependent threonine 4-phosphate dehydrogenase
   NAD+ + O-Phospho-4-hydroxy-L-threonine -> amopbut-L + H+ + NADH  (cytosol)

476. glucose 6-phosphate dehydrogenase
   D-Glucose 6-phosphate + NADP+ -> 6-phospho-D-glucono-1,5-lactone + H+ + NADPH  (cytosol)

477. glucose 6-phosphate dehydrogenase
   D-Glucose 6-phosphate + NADP+ <-> 6-phospho-D-glucono-1,5-lactone + H+ + NADPH  (cytosol)

478. Pyridoxine 5'-phosphate oxidase (anaerboic
   NAD+ + Pyridoxine 5'-phosphate <-> H+ + NADH + Pyridoxal 5'-phosphate  (cytosol)

479. thiazole phosphate synthesis
   ATP C10H12N5O13P3 + cys-L + 1-deoxy-D-xylulose 5-phosphate + tyr-L -> 4-Hydroxy-benzyl alcohol + 4-Methyl-5-(2-phosphoethyl)-thiazole + ala-L + AMP + CO2 + H2O + H+ + Diphosphate  (cytosol)

480. alanine racemase (irreversible)
   ala-L -> ala-D  (cytosol)

481. D-Amino acid dehydrogenase, EC 1.4.99.1
   ala-D + FAD + H2O -> FADH2 + Ammonium + Pyruvate  (cytosol)

482. D-alanine-D-alanine ligase (reversible)
   2 ala-D + ATP C10H12N5O13P3 <-> ADP C10H12N5O10P2 + D-Alanyl-D-alanine + H+ + Phosphate  (cytosol)

483. Alanyl-tRNA synthetase, EC 6.1.1.7
   ala-L + ATP C10H12N5O13P3 + TRNA(Ala) -> L-Alanyl-tRNA(Ala) + AMP + Diphosphate  (cytosol)

484. L-alanine dehydrogenase, EC 1.4.1.1
   ala-L + H2O + NAD+ -> H+ + NADH + Ammonium + Pyruvate  (cytosol)

485. biotin synthase (ala-L producing)
   cys-L + Dethiobiotin <-> ala-L + Biotin + 2 H+  (cytosol)

486. biotin-[acetyl-CoA-carboxylase] ligase, EC 6.2.1.11, 6.3.4.10, 6.3.4.11
   ATP C10H12N5O13P3 + Biotin + H+ -> Biotinyl 5 AMP + Diphosphate  (cytosol)

487. lactaldehyde dehydrogenase
   H2O + lald-L + NAD+ <-> 2 H+ + lac-L + NADH  (cytosol)

488. L-lactate reversible transport via proton symport
   H+ [extracellular space] + lac-L [extracellular space] <-> H+ [cytosol] + lac-L [cytosol]

489. L-Lactate dehydrogenase (menaquinone)
   lac-L + Menaquinone 8 -> Menaquinol 8 + Pyruvate  (cytosol)

490. glycerol-3-phosphate dehydrogenase (menaquinone 7)
   Glycerol 3-phosphate + Menaquinone 7 -> Dihydroxyacetone phosphate + Menaquinol 7  (cytosol)

491. UDP-3-0-acyl N-acetylglucosamine deacetylase, EC 3.5.1.108
   H2O + UDP-3-O-(3-hydroxytetradecanoyl)-N-acetylglucosamine -> Acetate + UDP-3-O-(3-hydroxytetradecanoyl)-D-glucosamine  (cytosol)

492. UDP-N-acetylglucosamine 2-epimerase, EC 5.1.3.14
   UDP-N-acetyl-D-glucosamine <-> UDP-N-acetyl-D-mannosamine  (cytosol)

493. UDP-N-acetyl-D-mannosamine oxidoreductase, EC 1.1.1.336
   H2O + 2 NAD+ + UDP-N-acetyl-D-mannosamine -> 3 H+ + 2 NADH + UDP-N-acetyl-D-mannosaminouronate  (cytosol)

494. glutaryl-CoA dehydrogenase
   Glutaryl-CoA mitochondria + NADP+ -> Crotonoyl-CoA + CO2 + NADPH  (cytosol)

495. threonine aldolase, EC 4.1.2.48, 4.1.2.5
   thr-L <-> Acetaldehyde + Glycine  (cytosol)

496. acetaldehyde dehydrogenase (acetylating)
   Acetaldehyde + CoA + NAD+ -> Acetyl-CoA + H+ + NADH  (cytosol)

497. alcohol dehydrogenase (ethanol: NAD), EC 1.1.1.1, 1.1.1.71
   Ethanol + NAD+ <-> Acetaldehyde + H+ + NADH  (cytosol)

498. 5,10-methylenetetrahydrofolate reductase (NADH), EC 1.5.1.20
   2 H+ + 5,10-Methylenetetrahydrofolate + NADH -> 5-Methyltetrahydrofolate + NAD+  (cytosol)

499. methylenetetrahydrofolate dehydrogenase (NADP), EC 1.5.1.5
   5,10-Methylenetetrahydrofolate + NADP+ <-> 5,10-Methenyltetrahydrofolate + NADPH  (cytosol)

500. methenyltetrahydrofolate cyclohydrolase, EC 1.5.1.15, 3.5.4.9
   H2O + 5,10-Methenyltetrahydrofolate <-> 10-Formyltetrahydrofolate + H+  (cytosol)

501. formyltetrahydrofolate deformylase, EC 3.5.1.10
   10-Formyltetrahydrofolate + H2O -> Formate + H+ + 5,6,7,8-Tetrahydrofolate  (cytosol)

502. IMP dehydrogenase, EC 1.1.1.205
   H2O + IMP + NAD+ -> H+ + NADH + Xanthosine 5'-phosphate  (cytosol)

503. NADH dehydrogenase (menaquinone-8 & 2 protons), EC 1.6.5.3
   3 H+ [cytosol] + Menaquinone 8 [cytosol] + NADH [cytosol] -> 2 H+ [extracellular space] + Menaquinol 8 [cytosol] + NAD+ [cytosol]

Subsystem: [array([], dtype='<U1')]